Achromobacter xylosoxidans GCA_027922385.1 (cristalzucsd/Achromobacter_xylosoxidans): Amino Acid Metabolism
Organism: Achromobacter xylosoxidans
4 reactions.
The model file names no subsystems; reactions are grouped by the subsystem or pathway that their identifiers have in BiGG, VMH, KEGG or MetaCyc, so a group may be only a fragment of its pathway.

- H2O + Gly glu L <=> L-Glutamate + Glycine in the cytoplasm. Aminopeptidase, no gene assigned.
- H2O + Gly asn L <=> Glycine + L-Asparagine in the cytoplasm. Aminopeptidase, no gene assigned.
- H2O + Gly pro L => Glycine + L-Proline in the cytoplasm. Aminopeptidase, no gene assigned.
- H2O + Ala L asp L <=> L-Aspartate + L-Alanine in the cytoplasm. Aminopeptidase, no gene assigned.